De Novo Triacylglycerol Biosynthesis TG(21:0/14:0/a-15:0) (SMP0035349, PW036251)

Organism: Homo sapiens
Category: Metabolic

Summary:
A triglyceride (TG, triacylglycerol, TAG, or triacylglyceride) is an ester derived from glycerol and three fatty acids. Triglycerides are the main constituents of body fat in humans and other animals, as well as vegetable fat. They are also present in the blood to enable the bidirectional transference of adipose fat and blood glucose from the liver, and are a major component of human skin oils. (Wikipedia) De novo biosynthesis of triglycerides is also known as the phosphatidic acid pathway, and it is mainly associated with the liver and adipose tissue. All membrane-localized enzymes are coloured dark green in the image. First, dihydroxyacetone phosphate (or glycerone phosphate) from glycolysis is used by the cytosolic enzyme glycerol-3-phosphate dehydrogenase [NAD(+)] to synthesize sn-glycerol 3-phosphate. Second, the mitochondrial outer membrane enzyme glycerol-3-phosphate acyltransferase esterifies an acyl-group to the sn-1 position of sn-glycerol 3-phosphate to form 1-acyl-sn-glycerol 3-phosphate (lysophosphatidic acid or LPA). The next three steps are localized to the endoplasmic reticulum membrane. The enzyme 1-acyl-sn-glycerol-3-phosphate acyltransferase converts LPA into phosphatidic acid (1,2-diacyl-sn-glycerol 3-phosphate) by esterifying an acyl-group to the sn-2 position of the glycerol backbone. Next, magnesium-dependent phosphatidate phosphatase catalyzes the conversion of phosphatidic acid into diacylglycerol. Last, the enzyme diacylglycerol O-acyltransferase synthesizes triacylglycerol from diacylglycerol and a fatty acyl-CoA.

Proteins:
Glycerol-3-phosphate acyltransferase 1, mitochondrial (GPAM, Q9HCL2); Glycerol-3-phosphate dehydrogenase [NAD(+)], cytoplasmic (GPD1, P21695); 1-acyl-sn-glycerol-3-phosphate acyltransferase alpha (AGPAT1, Q99943); Diacylglycerol O-acyltransferase 1 (DGAT1, O75907); Phosphatidate phosphatase LPIN1 (LPIN1, Q14693)

Metabolites:
Anteisopentadecanoyl-CoA; Coenzyme A; DG(21:0/14:0/0:0); Dihydroxyacetone phosphate; Glycerol 3-phosphate; Heneicosanoyl-CoA; Hydrogen Ion; LPA(21:0/0:0); NAD; NADH; PA(21:0/14:0); Phosphate; TG(21:0/14:0/a-15:0); Tetradecanoyl-CoA; Water

Reactions:
1. NADH + Dihydroxyacetone phosphate + Hydrogen Ion => NAD + Glycerol 3-phosphate; enzyme: Glycerol-3-phosphate dehydrogenase [NAD(+)], cytoplasmic (GPD1)
2. Heneicosanoyl-CoA + Glycerol 3-phosphate => Coenzyme A + LPA(21:0/0:0); enzyme: Glycerol-3-phosphate acyltransferase 1, mitochondrial (GPAM)
3. LPA(21:0/0:0) + Tetradecanoyl-CoA => Coenzyme A + PA(21:0/14:0); enzyme: 1-acyl-sn-glycerol-3-phosphate acyltransferase alpha (AGPAT1)
4. Water + PA(21:0/14:0) => DG(21:0/14:0/0:0) + Phosphate; enzyme: Phosphatidate phosphatase LPIN1 (LPIN1)
5. Anteisopentadecanoyl-CoA + DG(21:0/14:0/0:0) => Coenzyme A + TG(21:0/14:0/a-15:0); enzyme: Diacylglycerol O-acyltransferase 1 (DGAT1)

Linked pathways:
Glycolysis via Dihydroxyacetone phosphate

References:
PMID 18238778, PMID 21873652, PMID 16214399, PMID 8944226, PMID 24549054, PMID 7772607, PMID 14702039, PMID 17974005